A KEGG organism pathway
Organism: Vanderwaltozyma polyspora (Eukaryotes > Fungi > Ascomycetes > Saccharomycetes)
Projected from a reference pathway through KEGG orthologs, so not all of it need apply to this organism.

Reactions:
- 6-Hydroxyhexanoic acid => Adipate semialdehyde. 6-Hydroxyhexanoic acid + NADP+ <=> Adipate semialdehyde + NADPH + H+ (R05231, EC 1.1.1.2). Catalysed by alcohol dehydrogenase (NADP+): Kpol_1057p24, Kpol_257p4, Kpol_526p18, Kpol_529p30.
- 1-Hydroxymethylnaphthalene => 1-Naphthaldehyde. 1-Hydroxymethylnaphthalene + NAD+ <=> 1-Naphthaldehyde + NADH + H+ (R06917, EC 1.1.1.1). Catalysed by S-(hydroxymethyl)glutathione dehydrogenase / alcohol dehydrogenase: Kpol_530p31; alcohol dehydrogenase, propanol-preferring: Kpol_1036p19, Kpol_431p8.
- (2-Naphthyl)methanol => 2-Naphthaldehyde. (2-Naphthyl)methanol + NAD+ <=> 2-Naphthaldehyde + NADH + H+ (R06927, EC 1.1.1.1). Catalysed by S-(hydroxymethyl)glutathione dehydrogenase / alcohol dehydrogenase: Kpol_530p31; alcohol dehydrogenase, propanol-preferring: Kpol_1036p19, Kpol_431p8.

Name of this pathway: Degradation of aromatic compounds - Vanderwaltozyma polyspora
KEGG pathway vpo01220
Class: Pathway map
